Results_151012_glucose_0.25_iMM904_NADcorrected_1127_FTHFLm_g_m_n_c (tlawrence3/Tasmanian-Devil): Methionine Metabolism
Organism: Saccharomyces cerevisiae S288C
9 reactions and 9 genes.
The model file names no subsystems; reactions are grouped by the subsystem or pathway that their identifiers have in BiGG, VMH, KEGG or MetaCyc, so a group may be only a fragment of its pathway.

- S Adenosyl L homocysteine → Adenosine + L_Homocysteine in the cytosol. Adenosylhomocysteinase (EC 3.3.1.1), encoded by SAH1.
- L_Homocysteine + L_Serine → L_Cystathionine in the cytosol. Cystathionine beta synthase (EC 4.2.1.22), encoded by CYS4.
- L_Cystathionine → 2_Oxobutanoate + L_Cysteine in the cytosol. Cystathionine g lyase (EC 4.4.1.1), encoded by CYS3.
- O Succinyl L homoserine ⇌ 2_Oxobutanoate + Succinate in the cytosol. O succinylhomoserine lyase  elimination   reversible (EC 2.5.1.48, 4.2.99.9, 4.3.1), encoded by YML082W.
- L_Cysteine + O Succinyl L homoserine → L_Cystathionine + Succinate in the cytosol. O-succinylhomoserine lyase (L-cysteine) (EC 2.5.1.48), no gene assigned.
- L_Cystathionine → L_Homocysteine + Pyruvate in the cytosol. Cystathionine b-lyase (EC 4.4.1.8), encoded by IRC7.
- 5_Methyltetrahydrofolate + L_Homocysteine → L_Methionine + 5 6 7 8 Tetrahydrofolate in the cytosol. Methionine synthase (EC 2.1.1.13), encoded by MET6.
- AMP + L_Methionine → S Adenosyl L methionine in the cytosol. Methionine adenosyltransferase (EC 2.5.1.6), encoded by SAM2 or SAM1.
- L_Cystathionine → L_Homocysteine + Pyruvate in the peroxisome. Cystathione b lyase  peroxisomal (EC 4.4.1.8), encoded by STR3.

Genes: SAH1, CYS3, IRC7, STR3, CYS4, SAM2, SAM1, MET6, YML082W